Transport, Outer Membrane Porin in Escherichia coli (genome 562.61487) (part 2 of 2)
Subsystem of BiGGr 562_61487, a genome-scale metabolic model of Escherichia coli (genome 562.61487). It holds 268 reactions and 8 genes.
The model file names no subsystems; reactions are grouped by the subsystem or pathway that their identifiers have in BiGG, VMH, KEGG or MetaCyc, so a group may be only a fragment of its pathway.

reaction | equation | compartment | EC | gene rule | PMID
ACGAtex: N-Acetyl-D-glucosamine transport via diffusion (extracellular to periplasm) | N-acetyl-D-glucosamine [extracellular space] <-> N-acetyl-D-glucosamine [periplasm] | several | - | FPCKPFFP_03953 or FPCKPFFP_04629 or FPCKPFFP_00125 or FPCKPFFP_01007 | -
METtex: L-methionine transport via diffusion (extracellular to periplasm) | L-methionine [extracellular space] <-> L-methionine [periplasm] | several | - | FPCKPFFP_03953 or FPCKPFFP_04629 or FPCKPFFP_00125 or FPCKPFFP_01007 | -
MNLtex: mannitol transport via diffusion (extracellular to periplasm) | D-mannitol [extracellular space] <-> D-mannitol [periplasm] | several | - | FPCKPFFP_00125 or FPCKPFFP_01007 or FPCKPFFP_03953 or FPCKPFFP_04629 | -
G6Ptex: glucose 6-phosphate transport via diffusion (extracellular to periplasm) | D-glucopyranose 6-phosphate(2-) [extracellular space] <-> D-glucopyranose 6-phosphate(2-) [periplasm] | several | - | FPCKPFFP_03953 or FPCKPFFP_04629 or FPCKPFFP_00125 or FPCKPFFP_01007 | -
NAtex: sodium transport via diffusion (extracellular to periplasm) | sodium(1+) [extracellular space] <-> sodium(1+) [periplasm] | several | - | FPCKPFFP_03953 or FPCKPFFP_04629 or FPCKPFFP_00125 or FPCKPFFP_01007 | -
MOBDtex: molybdate transport via diffusion (extracellular to periplasm) | molybdate [extracellular space] <-> molybdate [periplasm] | several | - | FPCKPFFP_03953 or FPCKPFFP_04629 or FPCKPFFP_00125 or FPCKPFFP_01007 | -
NI2tex: nickel transport via diffusion (extracellular to periplasm) | nickel(2+) [extracellular space] <-> nickel(2+) [periplasm] | several | - | FPCKPFFP_03953 or FPCKPFFP_04629 or FPCKPFFP_00125 or FPCKPFFP_01007 | -
NACtex: Nicotinic acid transport via diffusion (extracellular to periplasm) | nicotinate [extracellular space] <-> nicotinate [periplasm] | several | - | FPCKPFFP_03953 or FPCKPFFP_04629 or FPCKPFFP_00125 or FPCKPFFP_01007 | -
NH4tex: ammonia transport via diffusion (extracellular to periplasm) | ammonium [extracellular space] <-> ammonium [periplasm] | several | - | FPCKPFFP_00125 or FPCKPFFP_01007 or FPCKPFFP_03953 or FPCKPFFP_04629 | -
H2O2tex: hydrogen peroxide transport via diffusion (external) | hydrogen peroxide [extracellular space] <-> hydrogen peroxide [periplasm] | several | - | FPCKPFFP_03953 or FPCKPFFP_04629 or FPCKPFFP_00125 or FPCKPFFP_01007 | -
ADEtex: adenine transport via diffusion (extracellular to periplasm) | adenine [extracellular space] <-> adenine [periplasm] | several | - | FPCKPFFP_03953 or FPCKPFFP_04629 or FPCKPFFP_00125 or FPCKPFFP_01007 | -
ASO3tex: arsenite transport via diffusion (extracellular to periplasm) | arsenite(3-) [extracellular space] <-> arsenite(3-) [periplasm] | several | - | FPCKPFFP_03953 or FPCKPFFP_04629 or FPCKPFFP_00125 or FPCKPFFP_01007 | -
AGMtex: agmatine transport via diffusion (extracellular to periplasm) | agmatinium(2+) [extracellular space] <-> agmatinium(2+) [periplasm] | several | - | FPCKPFFP_03953 or FPCKPFFP_04629 or FPCKPFFP_00125 or FPCKPFFP_01007 | -
ALAtex: L-alanine transport via diffusion (extracellular to periplasm) | L-alanine [extracellular space] <-> L-alanine [periplasm] | several | - | FPCKPFFP_03953 or FPCKPFFP_00125 or FPCKPFFP_01007 or FPCKPFFP_04629 | -
BALAtex: beta-alanine transport via diffusion (extracellular to periplasm) | beta-alanine [extracellular space] <-> beta-alanine [periplasm] | several | - | FPCKPFFP_03953 or FPCKPFFP_04629 or FPCKPFFP_00125 or FPCKPFFP_01007 | -
DALAtex: D-Alanine transport via diffusion (extracellular to periplasm) | D-alanine [extracellular space] <-> D-alanine [periplasm] | several | - | FPCKPFFP_03953 or FPCKPFFP_04629 or FPCKPFFP_00125 or FPCKPFFP_01007 | -
MANGLYCtex: 2-O-alpha-mannosyl-D-glycerate transport via diffusion (extracellular to periplasm) | 2-(alpha-D-mannosyl)-D-glycerate [extracellular space] <-> 2-(alpha-D-mannosyl)-D-glycerate [periplasm] | several | - | FPCKPFFP_03953 or FPCKPFFP_04629 or FPCKPFFP_00125 or FPCKPFFP_01007 | -
AMPtex: AMP transport via diffusion (extracellular to periplasm) | adenosine 5'-monophosphate(2-) [extracellular space] <-> adenosine 5'-monophosphate(2-) [periplasm] | several | - | FPCKPFFP_01007 or FPCKPFFP_03953 or FPCKPFFP_04629 or FPCKPFFP_00125 | -
FRUURtex: D-fructuronate transport via diffusion (extracellular) | D-fructofuranuronate [extracellular space] <-> D-fructofuranuronate [periplasm] | several | - | FPCKPFFP_03953 or FPCKPFFP_04629 or FPCKPFFP_00125 or FPCKPFFP_01007 | -
ARBtex: L-arabinose transport via diffusion (extracellular to periplasm) | aldehydo-L-arabinose [extracellular space] <-> aldehydo-L-arabinose [periplasm] | several | - | FPCKPFFP_03953 or FPCKPFFP_04629 or FPCKPFFP_00125 or FPCKPFFP_01007 | -
ARGtex: L-arginine transport via diffusion (extracellular to periplasm) | L-argininium(1+) [extracellular space] <-> L-argininium(1+) [periplasm] | several | - | FPCKPFFP_03953 or FPCKPFFP_04629 or FPCKPFFP_00125 or FPCKPFFP_01007 | -
ASCBtex: L-ascorbate transport via diffusion (extracellular to periplasm) | L-ascorbic acid [extracellular space] <-> L-ascorbic acid [periplasm] | several | - | FPCKPFFP_03953 or FPCKPFFP_04629 or FPCKPFFP_00125 or FPCKPFFP_01007 | -
GLYCAtex: D-glycerate transport via diffusion (extracellular to periplasm) | D-glycerate [extracellular space] <-> D-glycerate [periplasm] | several | - | FPCKPFFP_03953 or FPCKPFFP_04629 or FPCKPFFP_00125 or FPCKPFFP_01007 | -
BUTtex: Butyrate transport via diffusion (extracellular to periplasm) | butyrate [extracellular space] <-> butyrate [periplasm] | several | - | FPCKPFFP_03953 or FPCKPFFP_04629 or FPCKPFFP_00125 or FPCKPFFP_01007 | -
CHLtex: choline transport via diffusion (extracellular to periplasm) | choline [extracellular space] <-> choline [periplasm] | several | - | FPCKPFFP_03953 or FPCKPFFP_04629 or FPCKPFFP_00125 or FPCKPFFP_01007 | -
MMETtex: S-methyl-L-methionine transport via diffusion (extracellular to periplasm) | S-methyl-L-methionine [extracellular space] <-> S-methyl-L-methionine [periplasm] | several | - | FPCKPFFP_03953 or FPCKPFFP_04629 or FPCKPFFP_00125 or FPCKPFFP_01007 | -
FE3tex: iron (III) transport via diffusion (extracellular to periplasm) | iron(3+) [extracellular space] <-> iron(3+) [periplasm] | several | - | FPCKPFFP_03953 or FPCKPFFP_04629 or FPCKPFFP_00125 or FPCKPFFP_01007 | -
MG2tex: magnesium (Mg+2) transport via diffusion (extracellular to periplasm) | magnesium(2+) [extracellular space] <-> magnesium(2+) [periplasm] | several | - | FPCKPFFP_03953 or FPCKPFFP_04629 or FPCKPFFP_00125 or FPCKPFFP_01007 | -
Zn2tex: zinc (Zn+2) transport via diffusion (extracellular to periplasm) | zinc(2+) [extracellular space] <-> zinc(2+) [periplasm] | several | - | FPCKPFFP_03953 or FPCKPFFP_04629 or FPCKPFFP_00125 or FPCKPFFP_01007 | -
CD2tex: cadmium (Cd+2) transport via diffusion (extracellular to periplasm) | cadmium(2+) [extracellular space] <-> cadmium(2+) [periplasm] | several | - | FPCKPFFP_03953 or FPCKPFFP_04629 or FPCKPFFP_00125 or FPCKPFFP_01007 | -
CO2tex: CO2 transport via diffusion (extracellular to periplasm) | carbon dioxide [extracellular space] <-> carbon dioxide [periplasm] | several | - | FPCKPFFP_03953 or FPCKPFFP_04629 or FPCKPFFP_00125 or FPCKPFFP_01007 | -
CRNtex: L-carnitine transport via diffusion (extracellular to periplasm) | (R)-carnitine [extracellular space] <-> (R)-carnitine [periplasm] | several | - | FPCKPFFP_03953 or FPCKPFFP_04629 or FPCKPFFP_00125 or FPCKPFFP_01007 | -
COBALT2tex: cobalt (Co+2) transport via diffusion (extracellular to periplasm) | cobalt(2+) [extracellular space] <-> cobalt(2+) [periplasm] | several | - | FPCKPFFP_03953 or FPCKPFFP_04629 or FPCKPFFP_00125 or FPCKPFFP_01007 | -
DINStex: deoxyinosine transport via diffusion (extracellular to periplasm) | 2'-deoxyinosine [extracellular space] <-> 2'-deoxyinosine [periplasm] | several | - | FPCKPFFP_03953 or FPCKPFFP_04629 or FPCKPFFP_00125 or FPCKPFFP_01007 | -
DIMPtex: dIMP transport via diffusion (extracellular to periplasm) | 2'-deoxyinosine 5'-phosphate(2-) [extracellular space] <-> 2'-deoxyinosine 5'-phosphate(2-) [periplasm] | several | - | FPCKPFFP_03953 or FPCKPFFP_04629 or FPCKPFFP_00125 or FPCKPFFP_01007 | -
DMStex: Dimethyl sulfide transport via diffusion (extracellular to periplasm) | dimethyl sulfide [extracellular space] <-> dimethyl sulfide [periplasm] | several | - | FPCKPFFP_03953 or FPCKPFFP_04629 or FPCKPFFP_00125 or FPCKPFFP_01007 | -
CSNtex: cytosine transport via diffusion (extracellular to periplasm) | cytosine [extracellular space] <-> cytosine [periplasm] | several | - | FPCKPFFP_03953 or FPCKPFFP_04629 or FPCKPFFP_00125 or FPCKPFFP_01007 | -
CYNTtex: Cyanate transport via diffusion (extracellular to periplasm) | cyanate [extracellular space] <-> cyanate [periplasm] | several | - | FPCKPFFP_01007 or FPCKPFFP_03953 or FPCKPFFP_04629 or FPCKPFFP_00125 | -
HG2tex: mercury (Hg+2) transport via diffusion (extracellular to periplasm) | mercury(2+) [extracellular space] <-> mercury(2+) [periplasm] | several | - | FPCKPFFP_03953 or FPCKPFFP_04629 or FPCKPFFP_00125 or FPCKPFFP_01007 | -
XTSNtex: xanthosine transport via diffusion (extracellular to periplasm) | xanthosine [extracellular space] <-> xanthosine [periplasm] | several | - | FPCKPFFP_03953 or FPCKPFFP_04629 or FPCKPFFP_00125 or FPCKPFFP_01007 | -
CYStex: L-cysteine transport via diffusion (extracellular to periplasm) | L-cysteine zwitterion [extracellular space] <-> L-cysteine zwitterion [periplasm] | several | - | FPCKPFFP_03953 or FPCKPFFP_04629 or FPCKPFFP_00125 or FPCKPFFP_01007 | -
CYTDtex: cytidine transport via diffusion (extracellular to periplasm) | cytidine [extracellular space] <-> cytidine [periplasm] | several | - | FPCKPFFP_03953 or FPCKPFFP_04629 or FPCKPFFP_00125 or FPCKPFFP_01007 | -
DHAtex: Dihydroxyacetone transport via diffusion (extracellular to periplasm) | dihydroxyacetone [extracellular space] <-> dihydroxyacetone [periplasm] | several | - | FPCKPFFP_03953 or FPCKPFFP_04629 or FPCKPFFP_00125 or FPCKPFFP_01007 | -
ETOHtex: ethanol transport via diffusion (extracellular to periplasm) | ethanol [extracellular space] <-> ethanol [periplasm] | several | - | FPCKPFFP_03953 or FPCKPFFP_04629 or FPCKPFFP_00125 or FPCKPFFP_01007 | -
DCAtex: Decanoate transport via diffusion (extracellular to periplasm) | decanoate [extracellular space] <-> decanoate [periplasm] | several | - | FPCKPFFP_03953 or FPCKPFFP_04629 or FPCKPFFP_00125 or FPCKPFFP_01007 | -
ACACtex: acetoacetate transport via diffusion (extracellular to periplasm) | acetoacetate [extracellular space] <-> acetoacetate [periplasm] | several | - | FPCKPFFP_03953 or FPCKPFFP_04629 or FPCKPFFP_00125 or FPCKPFFP_01007 | -
DGSNtex: deoxyguanosine transport via diffusion (extracellular to periplasm) | 2'-deoxyguanosine [extracellular space] <-> 2'-deoxyguanosine [periplasm] | several | - | FPCKPFFP_03953 or FPCKPFFP_04629 or FPCKPFFP_00125 or FPCKPFFP_01007 | -
H2Stex: h2s transport via diffusion (extracellular to periplasm) | hydrogen sulfide [extracellular space] <-> hydrogen sulfide [periplasm] | several | - | FPCKPFFP_00125 or FPCKPFFP_01007 or FPCKPFFP_03953 or FPCKPFFP_04629 | -
TYMtex: tyramine transport via diffusion (extracellular to periplasm) | tyraminium [extracellular space] <-> tyraminium [periplasm] | several | - | FPCKPFFP_03953 or FPCKPFFP_04629 or FPCKPFFP_00125 or FPCKPFFP_01007 | -
CMPtex: CMP transport via diffusion (extracellular to periplasm) | cytidine 5'-monophosphate(2-) [extracellular space] <-> cytidine 5'-monophosphate(2-) [periplasm] | several | - | FPCKPFFP_03953 or FPCKPFFP_04629 or FPCKPFFP_00125 or FPCKPFFP_01007 | -
DUMPtex: dUMP transport via diffusion (extracellular to periplasm) | dUMP(2-) [extracellular space] <-> dUMP(2-) [periplasm] | several | - | FPCKPFFP_03953 or FPCKPFFP_04629 or FPCKPFFP_00125 or FPCKPFFP_01007 | -
XMPtex: XMP transport via diffusion (extracellular to periplasm) | 5'-xanthylate(2-) [extracellular space] <-> 5'-xanthylate(2-) [periplasm] | several | - | FPCKPFFP_03953 or FPCKPFFP_04629 or FPCKPFFP_00125 or FPCKPFFP_01007 | -
FALDtex: formaldehyde transport via diffusion (extracellular to periplasm) | formaldehyde [extracellular space] <-> formaldehyde [periplasm] | several | - | FPCKPFFP_03953 or FPCKPFFP_04629 or FPCKPFFP_00125 or FPCKPFFP_01007 | -
CU2tex: copper (Cu+2) transport via diffusion (extracellular to periplasm) | copper(2+) [extracellular space] <-> copper(2+) [periplasm] | several | - | FPCKPFFP_00125 or FPCKPFFP_01007 or FPCKPFFP_03953 or FPCKPFFP_04629 | -
CLtex: chloride (Cl-1) transport via diffusion (extracellular to periplasm) | chloride [extracellular space] <-> chloride [periplasm] | several | - | FPCKPFFP_03953 or FPCKPFFP_04629 or FPCKPFFP_00125 or FPCKPFFP_01007 | -
CYSDtex: D-cysteine transport via diffusion (extracellular to periplasm) | D-cysteine zwitterion [extracellular space] <-> D-cysteine zwitterion [periplasm] | several | - | FPCKPFFP_03953 or FPCKPFFP_04629 or FPCKPFFP_00125 or FPCKPFFP_01007 | -
GMPtex: GMP transport via diffusion (extracellular to periplasm) | guanosine 5'-monophosphate(2-) [extracellular space] <-> guanosine 5'-monophosphate(2-) [periplasm] | several | - | FPCKPFFP_01007 or FPCKPFFP_03953 or FPCKPFFP_04629 or FPCKPFFP_00125 | -
IMPtex: IMP transport via diffusion (extracellular to periplasm) | IMP(2-) [extracellular space] <-> IMP(2-) [periplasm] | several | - | FPCKPFFP_03953 or FPCKPFFP_04629 or FPCKPFFP_00125 or FPCKPFFP_01007 | -
G3PItex: glycero-3-phospho-1-inositol transport via diffusion (extracellular to periplasm) | 1-(sn-glycero-3-O-phosphonato)-1D-myo-inositol [extracellular space] <-> 1-(sn-glycero-3-O-phosphonato)-1D-myo-inositol [periplasm] | several | - | FPCKPFFP_03953 or FPCKPFFP_04629 or FPCKPFFP_00125 or FPCKPFFP_01007 | -
G3PGtex: glycerophoglycerol transport via diffusion (extracellular to periplasm) | sn-glycero-3-phosphoglycerol(1-) [extracellular space] <-> sn-glycero-3-phosphoglycerol(1-) [periplasm] | several | - | FPCKPFFP_03953 or FPCKPFFP_04629 or FPCKPFFP_00125 or FPCKPFFP_01007 | -
G3PEtex: glycero-3-phosphoethanolamine transport via diffusion (extracellular to periplasm) | glycerophosphatidylethanolamine [extracellular space] <-> glycerophosphatidylethanolamine [periplasm] | several | - | FPCKPFFP_04629 or FPCKPFFP_00125 or FPCKPFFP_01007 or FPCKPFFP_03953 | -
G3PCtex: glycero-3-phosphocholine transport via diffusion (extracellular to periplasm) | choline alfoscerate [extracellular space] <-> choline alfoscerate [periplasm] | several | - | FPCKPFFP_03953 or FPCKPFFP_04629 or FPCKPFFP_00125 or FPCKPFFP_01007 | -
UMPtex: UMP transport via diffusion (extracellular to periplasm) | uridine 5'-monophosphate(2-) [extracellular space] <-> uridine 5'-monophosphate(2-) [periplasm] | several | - | FPCKPFFP_04629 or FPCKPFFP_00125 or FPCKPFFP_01007 or FPCKPFFP_03953 | -
G1Ptex: D-glucose 1-phosphate transport via diffusion | D-glucopyranose 1-phosphate(2-) [extracellular space] <-> D-glucopyranose 1-phosphate(2-) [periplasm] | several | - | FPCKPFFP_03953 or FPCKPFFP_04629 or FPCKPFFP_00125 or FPCKPFFP_01007 | -
SKMtex: shikimate transport via diffusion (extracellular to periplasm) | shikimate [extracellular space] <-> shikimate [periplasm] | several | - | FPCKPFFP_03953 or FPCKPFFP_04629 or FPCKPFFP_00125 or FPCKPFFP_01007 | -
MNtex: Manganese (Mn+2) transport via diffusion (extracellular to periplasm) | manganese(2+) [extracellular space] <-> manganese(2+) [periplasm] | several | - | FPCKPFFP_03953 or FPCKPFFP_04629 or FPCKPFFP_00125 or FPCKPFFP_01007 | -
GAL1Ptex: D-galactose 1-phosphate transport via diffusion (extracellular to periplasm) | alpha-D-galactose 1-phosphate(2-) [extracellular space] <-> alpha-D-galactose 1-phosphate(2-) [periplasm] | several | - | FPCKPFFP_03953 or FPCKPFFP_04629 or FPCKPFFP_00125 or FPCKPFFP_01007 | -
O2Stex: superoxide anion transport via diffusion (extracellular to periplasm) | superoxide [extracellular space] <-> superoxide [periplasm] | several | - | FPCKPFFP_00125 or FPCKPFFP_01007 or FPCKPFFP_03953 or FPCKPFFP_04629 | -
HOMtex: L-homoserine transport via diffusion (extracellular to periplasm) | L-homoserine [extracellular space] <-> L-homoserine [periplasm] | several | - | FPCKPFFP_03953 or FPCKPFFP_04629 or FPCKPFFP_00125 or FPCKPFFP_01007 | -
SO2tex: SO2 transport via diffusion (extracellular to periplasm) | sulfur dioxide [extracellular space] <-> sulfur dioxide [periplasm] | several | - | FPCKPFFP_03953 or FPCKPFFP_04629 or FPCKPFFP_00125 or FPCKPFFP_01007 | -
DAMPtex: dAMP transport via diffusion (extracellular to periplasm) | 2'-deoxyadenosine 5'-monophosphate(2-) [extracellular space] <-> 2'-deoxyadenosine 5'-monophosphate(2-) [periplasm] | several | - | FPCKPFFP_03953 or FPCKPFFP_04629 or FPCKPFFP_00125 or FPCKPFFP_01007 | -
DCMPtex: dCMP transport via diffusion (extracellular to periplasm) | 2'-deoxycytosine 5'-monophosphate(2-) [extracellular space] <-> 2'-deoxycytosine 5'-monophosphate(2-) [periplasm] | several | - | FPCKPFFP_03953 or FPCKPFFP_04629 or FPCKPFFP_00125 or FPCKPFFP_01007 | -
DGMPtex: dGMP transport via diffusion (extracellular to periplasm) | 2'-deoxyguanosine 5'-monophosphate(2-) [extracellular space] <-> 2'-deoxyguanosine 5'-monophosphate(2-) [periplasm] | several | - | FPCKPFFP_03953 or FPCKPFFP_04629 or FPCKPFFP_00125 or FPCKPFFP_01007 | -
DTMPtex: dTMP transport via diffusion (extracellular to periplasm) | dTMP(2-) [extracellular space] <-> dTMP(2-) [periplasm] | several | - | FPCKPFFP_03953 or FPCKPFFP_04629 or FPCKPFFP_00125 or FPCKPFFP_01007 | -
ACSERtex: O-Acetyl-L-serine transport via diffusion (extracellular to periplasm) | O-acetyl-L-serine [extracellular space] <-> O-acetyl-L-serine [periplasm] | several | - | FPCKPFFP_00125 or FPCKPFFP_01007 or FPCKPFFP_03953 or FPCKPFFP_04629 | -
ALAALAtex: D-alanyl-D-alanine (DalaDala) transport via diffusion (extracellular to periplasm) | D-alanyl-D-alanine zwitterion [extracellular space] <-> D-alanyl-D-alanine zwitterion [periplasm] | several | - | FPCKPFFP_03953 or FPCKPFFP_04629 or FPCKPFFP_00125 or FPCKPFFP_01007 | -
MALtex: Malate transport via diffusion (extracellular to periplasm) | (S)-malate(2-) [extracellular space] <-> (S)-malate(2-) [periplasm] | several | - | FPCKPFFP_03953 or FPCKPFFP_04629 or FPCKPFFP_00125 or FPCKPFFP_01007 | -
NO3tex: nitrate transport via diffusion (extracellular to periplasm) | nitrate [extracellular space] <-> nitrate [periplasm] | several | - | FPCKPFFP_00125 or FPCKPFFP_03953 or FPCKPFFP_04629 or FPCKPFFP_01007 | -
RIBtex: ribose transport via diffusion (extracellular to periplasm) | D-ribofuranose [extracellular space] <-> D-ribofuranose [periplasm] | several | - | FPCKPFFP_03953 or FPCKPFFP_04629 or FPCKPFFP_00125 or FPCKPFFP_01007 | -
THMtex: Thiamine transport via diffusion (extracellular to periplasm) | thiamine(1+) [extracellular space] <-> thiamine(1+) [periplasm] | several | - | FPCKPFFP_03953 or FPCKPFFP_04629 or FPCKPFFP_00125 or FPCKPFFP_01007 | -
XYLUtex: L-xylulose transport via diffusion (extracellular to periplasm) | L-xylulose [extracellular space] <-> L-xylulose [periplasm] | several | - | FPCKPFFP_03953 or FPCKPFFP_04629 or FPCKPFFP_00125 or FPCKPFFP_01007 | -
ALLtex: Allose transport via diffusion (extracellular to periplasm) | aldehydo-D-allose [extracellular space] <-> aldehydo-D-allose [periplasm] | several | - | FPCKPFFP_04629 or FPCKPFFP_03953 or FPCKPFFP_00125 or FPCKPFFP_01007 | -
34dhpactex: dihydroxyphenylacetaldehyde transport via diffusion (extracellular to periplasm) | 3,4-dihydroxyphenylacetaldehyde [extracellular space] <-> 3,4-dihydroxyphenylacetaldehyde [periplasm] | several | - | FPCKPFFP_03953 or FPCKPFFP_04629 or FPCKPFFP_00125 or FPCKPFFP_01007 | -
PROtex: L-proline transport via diffusion (extracellular to periplasm) | L-proline [extracellular space] <-> L-proline [periplasm] | several | - | FPCKPFFP_00125 or FPCKPFFP_01007 or FPCKPFFP_03953 or FPCKPFFP_04629 | -
GSNtex: guanosine transport via diffusion (extracellular to periplasm) | guanosine [extracellular space] <-> guanosine [periplasm] | several | - | FPCKPFFP_03953 or FPCKPFFP_04629 or FPCKPFFP_00125 or FPCKPFFP_01007 | -
SBTtex: D-sorbitol transport via diffusion (extracellular to periplasm) | D-glucitol [extracellular space] <-> D-glucitol [periplasm] | several | - | FPCKPFFP_03953 or FPCKPFFP_04629 or FPCKPFFP_00125 or FPCKPFFP_01007 | -
FORtex: formate transport via diffusion (extracellular to periplasm) | formate [extracellular space] <-> formate [periplasm] | several | - | FPCKPFFP_03953 or FPCKPFFP_04629 or FPCKPFFP_00125 or FPCKPFFP_01007 | -
AKGtex: alpha-ketoglutarate transport via diffusion (extracellular to periplasm) | 2-oxoglutarate(2-) [extracellular space] <-> 2-oxoglutarate(2-) [periplasm] | several | - | FPCKPFFP_03953 or FPCKPFFP_04629 or FPCKPFFP_00125 or FPCKPFFP_01007 | -
ALLTNtex: allantoin transport via diffusion (extracellular to periplasm) | 1-(5-hydroxy-2-oxo-2,3-dihydroimidazol-4-yl)urea [extracellular space] <-> 1-(5-hydroxy-2-oxo-2,3-dihydroimidazol-4-yl)urea [periplasm] | several | - | FPCKPFFP_03953 or FPCKPFFP_04629 or FPCKPFFP_00125 or FPCKPFFP_01007 | -
ASNtex: L-asparagine transport via diffusion (extracellular to periplasm) | L-asparagine [extracellular space] <-> L-asparagine [periplasm] | several | - | FPCKPFFP_03953 or FPCKPFFP_04629 or FPCKPFFP_00125 or FPCKPFFP_01007 | -
PPALtex: propanal transport via diffusion (extracellular to periplasm) | propanal [extracellular space] <-> propanal [periplasm] | several | - | FPCKPFFP_03953 or FPCKPFFP_04629 or FPCKPFFP_00125 or FPCKPFFP_01007 | -
CA2tex: calcium (Ca+2) transport via diffusion (extracellular to periplasm) | calcium(2+) [extracellular space] <-> calcium(2+) [periplasm] | several | 3.6.3.8 | FPCKPFFP_03953 or FPCKPFFP_04629 or FPCKPFFP_00125 or FPCKPFFP_01007 | -
CUtex: copper (Cu+1) transport via diffusion (extracellular to periplasm) | copper(1+) [extracellular space] <-> copper(1+) [periplasm] | several | - | FPCKPFFP_03953 or FPCKPFFP_04629 or FPCKPFFP_00125 or FPCKPFFP_01007 | -
12PPDRtex: (R)-Propane-1,2-diol transport via diffusion (extracellular to periplasm) | (R)-propane-1,2-diol [extracellular space] <-> (R)-propane-1,2-diol [periplasm] | several | - | FPCKPFFP_03953 or FPCKPFFP_04629 or FPCKPFFP_00125 or FPCKPFFP_01007 | -
PROGLYtex: L-Prolinylglycine transport via diffusion (extracellular to periplasm) | L-prolinylglycine zwitterion [extracellular space] <-> L-prolinylglycine zwitterion [periplasm] | several | - | FPCKPFFP_03953 or FPCKPFFP_04629 or FPCKPFFP_00125 or FPCKPFFP_01007 | -
F6Ptex: fructose 6-phosphate transport via diffusion (extracellular to periplasm) | beta-D-fructofuranose 6-phosphate(2-) [extracellular space] <-> beta-D-fructofuranose 6-phosphate(2-) [periplasm] | several | - | FPCKPFFP_03953 or FPCKPFFP_04629 or FPCKPFFP_00125 or FPCKPFFP_01007 | -
GAMAN6Ptex: D-glucosamine 6-phosphate transport via diffusion (extracellular to periplasm) | alpha-D-glucosamine 6-phosphate(1-) [extracellular space] <-> alpha-D-glucosamine 6-phosphate(1-) [periplasm] | several | - | FPCKPFFP_03953 or FPCKPFFP_04629 or FPCKPFFP_00125 or FPCKPFFP_01007 | -
CGLYtex: L-Cysteinylglycine transport via diffusion (extracellular to periplasm) | L-cysteinylglycine zwitterion [extracellular space] <-> L-cysteinylglycine zwitterion [periplasm] | several | - | FPCKPFFP_03953 or FPCKPFFP_04629 or FPCKPFFP_00125 or FPCKPFFP_01007 | -
GTHOXtex: glutathione (ox) transport via diffusion (extracellular to periplasm) | glutathione disulfide(2-) [extracellular space] <-> glutathione disulfide(2-) [periplasm] | several | - | FPCKPFFP_03953 or FPCKPFFP_04629 or FPCKPFFP_00125 or FPCKPFFP_01007 | -
GTHRDtex: glutathione transport via diffusion (extracellular to periplasm) | glutathionate(1-) [extracellular space] <-> glutathionate(1-) [periplasm] | several | - | FPCKPFFP_03953 or FPCKPFFP_04629 or FPCKPFFP_00125 or FPCKPFFP_01007 | -
GALCTNLtex: L-galactonate transport via diffusion (extracellular to periplasm) | L-galactonate [extracellular space] <-> L-galactonate [periplasm] | several | - | FPCKPFFP_01007 or FPCKPFFP_00125 or FPCKPFFP_04629 or FPCKPFFP_03953 | -
MALDtex: D-Malate transport via diffusion (extracellular to periplasm) | (R)-malate(2-) [extracellular space] <-> (R)-malate(2-) [periplasm] | several | - | FPCKPFFP_00125 or FPCKPFFP_01007 or FPCKPFFP_03953 or FPCKPFFP_04629 | -
OROTtex: Orotate transport via diffusion (extracellular to periplasm) | orotate [extracellular space] <-> orotate [periplasm] | several | - | FPCKPFFP_00125 or FPCKPFFP_04629 or FPCKPFFP_01007 or FPCKPFFP_03953 | -
5DGLCNtex: 5-Dehydro-D-gluconate transport via diffusion (extracellular to periplasm) | 5-dehydro-D-gluconate [extracellular space] <-> 5-dehydro-D-gluconate [periplasm] | several | - | FPCKPFFP_00125 or FPCKPFFP_03953 or FPCKPFFP_04629 or FPCKPFFP_01007 | -
TUNGStex: tungstate transport via diffusion (extracellular to periplasm) | tungstate [extracellular space] <-> tungstate [periplasm] | several | - | FPCKPFFP_04629 or FPCKPFFP_01007 or FPCKPFFP_00125 or FPCKPFFP_03953 | -
5MTRtex: 5-Methylthio-D-ribose transport via proton diffusion (extracellular to periplasm) | S-methyl-5-thio-D-ribofuranose [extracellular space] <-> S-methyl-5-thio-D-ribofuranose [periplasm] | several | - | FPCKPFFP_00125 or FPCKPFFP_04629 or FPCKPFFP_01007 or FPCKPFFP_03953 | -
PPAtex: propionate transport via diffusion | propionate [extracellular space] <-> propionate [periplasm] | several | - | FPCKPFFP_03953 or FPCKPFFP_00125 or FPCKPFFP_04629 or FPCKPFFP_01007 | -
PSCLYStex: psicoselysine transporter via diffusion (extracellular) | psicosyllysine(1+) [extracellular space] <-> psicosyllysine(1+) [periplasm] | several | - | FPCKPFFP_04629 or FPCKPFFP_01007 or FPCKPFFP_00125 or FPCKPFFP_03953 | -
THYMtex: thymine transport via diffusion (extracellular to periplasm) | thymine [extracellular space] <-> thymine [periplasm] | several | - | FPCKPFFP_03953 or FPCKPFFP_00125 or FPCKPFFP_01007 or FPCKPFFP_04629 | -
LALADGLUtex: L-alanyl-D-glutamate transport via diffusion (extracellular to periplasm) | L-alanyl-D-glutamate(1-) [extracellular space] <-> L-alanyl-D-glutamate(1-) [periplasm] | several | - | FPCKPFFP_01007 or FPCKPFFP_00125 or FPCKPFFP_03953 or FPCKPFFP_04629 | -
3HPPtex: 3-hydroxypropionate transport via diffusion (extracellular to periplasm) | 3-hydroxypropionate [extracellular space] <-> 3-hydroxypropionate [periplasm] | several | - | FPCKPFFP_00125 or FPCKPFFP_04629 or FPCKPFFP_01007 or FPCKPFFP_03953 | -
MINCYCtex: Minocycline transport via diffusion (extracellular to periplasm) | minocycline zwitterion [extracellular space] <-> minocycline zwitterion [periplasm] | several | - | FPCKPFFP_00125 or FPCKPFFP_03953 or FPCKPFFP_04629 or FPCKPFFP_01007 | -
DOXRBCNtex: Doxorubicin transport via diffusion (extracellular to periplasm) | doxorubicin [extracellular space] <-> doxorubicin [periplasm] | several | - | FPCKPFFP_04629 or FPCKPFFP_01007 or FPCKPFFP_00125 or FPCKPFFP_03953 | -
SELtex: selenate transport via diffusion (extracellular to periplasm) | selenate [extracellular space] <-> selenate [periplasm] | several | - | FPCKPFFP_00125 or FPCKPFFP_04629 or FPCKPFFP_01007 or FPCKPFFP_03953 | -
MEOHtex: Methanol transport via diffusion (extracellular to periplasm) | methanol [extracellular space] <-> methanol [periplasm] | several | - | FPCKPFFP_04629 or FPCKPFFP_00125 or FPCKPFFP_01007 or FPCKPFFP_03953 | -
TTRCYCtex: Tetracycline transport via diffusion (extracellular to periplasm) | tetracycline zwitterion [extracellular space] <-> tetracycline zwitterion [periplasm] | several | - | FPCKPFFP_04629 or FPCKPFFP_03953 or FPCKPFFP_00125 or FPCKPFFP_01007 | -
CMtex: Chloramphenicol transport via diffusion (extracellular to periplasm) | chloramphenicol [extracellular space] <-> chloramphenicol [periplasm] | several | - | FPCKPFFP_01007 or FPCKPFFP_04629 or FPCKPFFP_00125 or FPCKPFFP_03953 | -
LALALGLUtex: L-alanyl-L-glutamate transport via diffusion (extracellular to periplasm) | L-alanyl-L-glutamate(1-) [extracellular space] <-> L-alanyl-L-glutamate(1-) [periplasm] | several | - | FPCKPFFP_00125 or FPCKPFFP_03953 or FPCKPFFP_04629 or FPCKPFFP_01007 | -
SLNTtex: selenite transport via diffusion (extracellular to periplasm) | selenite(2-) [extracellular space] <-> selenite(2-) [periplasm] | several | - | FPCKPFFP_00125 or FPCKPFFP_04629 or FPCKPFFP_01007 or FPCKPFFP_03953 | -
TARTRDtex: D-tartrate transport via diffusion (extracellular to periplasm) | D-tartrate(2-) [extracellular space] <-> D-tartrate(2-) [periplasm] | several | - | FPCKPFFP_00125 or FPCKPFFP_01007 or FPCKPFFP_03953 or FPCKPFFP_04629 | -
BTNtex: Biotin transport via diffusion (extracellular to periplasm) | biotinate [extracellular space] <-> biotinate [periplasm] | several | - | FPCKPFFP_01007 or FPCKPFFP_00125 or FPCKPFFP_03953 or FPCKPFFP_04629 | -
ARBTtex: arbutin transport via diffusion (extracellular to periplasm) | hydroquinone O-beta-D-glucopyranoside [extracellular space] -> hydroquinone O-beta-D-glucopyranoside [periplasm] | several | - | FPCKPFFP_01007 or FPCKPFFP_04629 or FPCKPFFP_00125 or FPCKPFFP_03953 | -
PYDXtex: pyridoxal transport via diffusion (extracellular) | pyridoxal [extracellular space] <-> pyridoxal [periplasm] | several | - | FPCKPFFP_01007 or FPCKPFFP_04629 or FPCKPFFP_00125 or FPCKPFFP_03953 | -
PYDXNtex: pyridoxine transport via diffusion (extracellular) | pyridoxine [extracellular space] <-> pyridoxine [periplasm] | several | - | FPCKPFFP_01007 or FPCKPFFP_04629 or FPCKPFFP_00125 or FPCKPFFP_03953 | -
DXYLONtex: D-xylonate transport via diffusion (extracellular) | D-xylonate [extracellular space] <-> D-xylonate [periplasm] | several | - | FPCKPFFP_00125 or FPCKPFFP_04629 or FPCKPFFP_01007 | -
PYDAMtex: pyridoxamine transport via diffusion (extracellular) | pyridoxaminium(1+) [extracellular space] <-> pyridoxaminium(1+) [periplasm] | several | - | FPCKPFFP_01007 or FPCKPFFP_04629 or FPCKPFFP_00125 or FPCKPFFP_03953 | -
PSURItex: Pseudouridine transport via diffusion (extracellular to periplasm) | pseudouridine [extracellular space] <-> pseudouridine [periplasm] | several | - | FPCKPFFP_04629 or FPCKPFFP_00125 or FPCKPFFP_01007 or FPCKPFFP_03953 | -
CHTBStex: chitobiose transport via diffusion (extracellular to periplasm) | N,N'-diacetylchitobiose [extracellular space] <-> N,N'-diacetylchitobiose [periplasm] | several | - | FPCKPFFP_01007 or FPCKPFFP_04629 or FPCKPFFP_00125 or FPCKPFFP_03953 or FPCKPFFP_04368 | -
CRNDtex: D-carnitine transport via diffusion (extracellular to periplasm) | (S)-carnitine [extracellular space] <-> (S)-carnitine [periplasm] | several | - | FPCKPFFP_00125 or FPCKPFFP_01007 or FPCKPFFP_03953 or FPCKPFFP_04629 | -
CLBtex: Cellobiose transport via diffusion (extracellular to periplasm) | cellobiose [extracellular space] <-> cellobiose [periplasm] | several | - | FPCKPFFP_03953 or FPCKPFFP_00125 or FPCKPFFP_04629 or FPCKPFFP_01007 | -
URATEtex: uric acid transport | 7H-purine-2,6,8-triol [extracellular space] <-> 7H-purine-2,6,8-triol [periplasm] | several | - | FPCKPFFP_01007 or FPCKPFFP_03953 or FPCKPFFP_04629 or FPCKPFFP_00125 | -
Ftex: Fluoride transport via diffusion | fluoride [periplasm] <-> fluoride [extracellular space] | several | - | FPCKPFFP_03953 or FPCKPFFP_04629 or FPCKPFFP_01007 or FPCKPFFP_00125 | -
CYSItex: L cystine transport via diffusion extracellular to periplasm | L-cystine [extracellular space] <-> L-cystine [periplasm] | several | - | FPCKPFFP_04629 or FPCKPFFP_03953 or FPCKPFFP_00125 or FPCKPFFP_01007 | -
QUIN2tex: Quinate transport via diffusion (extracellular to periplasm) | (-)-quinic acid [extracellular space] <-> (-)-quinic acid [periplasm] | several | - | FPCKPFFP_01007 or FPCKPFFP_00125 or FPCKPFFP_03953 or FPCKPFFP_04629 | -